Reactions with no subsystem in Clostridium difficile (strain R20291) (part 1 of 4)
Subsystem of Path2Models BMID000000141894, a genome-scale metabolic model of Clostridium difficile (strain R20291). It holds 658 reactions and 409 genes.

reaction | equation | compartment | EC | gene rule | PMID
MNXR17316_i: R07462 | C15814 ⇌ C15815 | intracellular | 2.7.7.73 | CDR20291_1602 | -
MNXR17319_i: R07465 | 2-iminoacetate + C15815 + L-tyrosine zwitterion ⇌ 4-methyl-5-(2-phosphonatooxyethyl)thiazole(2-) | intracellular | - | CDR20291_1603 | -
MNXR17318_i: R07464 | 4-methyl-5-(2-phosphonatooxyethyl)thiazole(2-) ⇌ C15815 + 1-deoxy-D-xylulose 5-phosphate(2-) + L-tyrosine zwitterion | intracellular | - | CDR20291_1603 or CDR20291_1604 or CDR20291_2062 | -
MNXR24802_i | 2-iminoacetate + 1-deoxy-D-xylulose 5-phosphate(2-) + a thiocarboxy-adenylated-[ThiS-Protein] ⇌ a ThiS sulfur-carrier protein + 2 H2O + (R,Z)- 2-(2-carboxy-4-methylthiazol-5(2H)-ylidene)ethyl phosphate | intracellular | 2.8.1.10 | - | -
MNXR24017_i | diphosphate(3-) + a carboxy-adenylated-[ThiS sulfur-carrier protein] ⇌ a ThiS sulfur-carrier protein + ATP | intracellular | 2.7.7.73 | - | -
MNXR62641_i | 2 H(+) + 2-Methyl-4-amino-5-hydroxymethylpyrimidine diphosphate + (R,Z)- 2-(2-carboxy-4-methylthiazol-5(2H)-ylidene)ethyl phosphate ⇌ diphosphate(3-) + CO(2) + thiamine(1+) monophosphate(2-) | intracellular | 2.5.1.3 | MetaCyc_GJP4_1579_MONOMER | -
MNXR4132_i: pyruvate:NAD+ 2-oxidoreductase (CoA-acetylating) | CoA + pyruvate + NAD(+) ⇌ NADH(2-) + CO(2) + acetyl-CoA(4-) | intracellular | 1.2.1.-, 1.2.1.51, 1.2.4.1, 1.8.1.4, 2.3.1.12 | CDR20291_0025 or CDR20291_0026 or CDR20291_0027 or CDR20291_0028 or CDR20291_0650 or CDR20291_0687 or CDR20291_0951 or CDR20291_3143 | -
MNXR48676_i: Acetyl-CoA:carbon-dioxide ligase (ADP-forming) | acetyl-CoA(4-) + Carboxybiotin-carboxyl-carrier protein ⇌ malonyl-CoA(5-) + Holo-[carboxylase] | intracellular | 6.4.1.2 | CDR20291_1859 or CDR20291_1860 or CDR20291_1861 or CDR20291_1862 | -
MNXR48675_i: biotin-carboxyl-carrier-protein:carbon-dioxide ligase (ADP-forming) | ATP + bicarbonate + Holo-[carboxylase] ⇌ Carboxybiotin-carboxyl-carrier protein + ADP + phosphate | intracellular | 6.3.4.14 | CDR20291_1861 or CDR20291_1859 or CDR20291_1860 or CDR20291_1862 | -
R10219_i: Tetrahydrosarcinapterin + Acetyl-CoA <=> 5-Methyl-H4SPT + CoA + CO | 5,6,7,8-tetrahydrosarcinapterin + acetyl-CoA(4-) ⇌ 5-methyltetrahydrosarcinapterin(4-) + CoA + carbon monoxide(1+) | intracellular | 2.3.1.- | CDR20291_0652 or CDR20291_0653 or CDR20291_0175 or CDR20291_0176 or CDR20291_0643 or CDR20291_1988 or CDR20291_1995 or CDR20291_2007 | -
MNXR62710_i | 5,6,7,8-tetrahydrosarcinapterin + a [methyl-Co(III) corrinoid Fe-S protein] ⇌ 5-methyltetrahydrosarcinapterin(4-) + a [Co(I) corrinoid Fe-S protein] | intracellular | 2.1.1.245 | MetaCyc_GJP4_726_MONOMER or MetaCyc_GJP4_727_MONOMER | -
MNXR61897_i | 2 H(+) + CoA + CO(2) + 2 reduced ferredoxin + 5-methyltetrahydrosarcinapterin(4-) ⇌ 5,6,7,8-tetrahydrosarcinapterin + 2 oxidized ferredoxin + H2O + acetyl-CoA(4-) | intracellular | 2.1.1.- | MetaCyc_GJP4_726_MONOMER or MetaCyc_GJP4_727_MONOMER | -
MNXR20687_i | acetoacetate + L-3-aminobutanoyl-CoA(3-) ⇌ acetyl-CoA(4-) + (5S)-5-amino-3-oxohexanoic acid zwitterion | intracellular | - | - | -
MNXR22522_i | 2 H2O + acetyl-CoA(4-) ⇌ 5 H(+) + CoA + glyoxylate | intracellular | - | - | -
MNXR7278_i: glycine:NAD+ oxidoreductase (deaminating) | H2O + glycine + NAD(+) ⇌ H(+) + NADH(2-) + NH4(+) + glyoxylate | intracellular | 1.4.1.1, 1.4.1.10 | MetaCyc_GJP4_1636_MONOMER or MetaCyc_GJP4_1637_MONOMER | -
MNXR62931_i | H(+) + 2-iminoacetate + H2O ⇌ NH4(+) + glyoxylate | intracellular | 1.4.3.19 | - | -
MNXR14767_i: Cystathionine L-homocysteine-lyase (deaminating) | H2O + cystathionine ⇌ homocysteine zwitterion + NH4(+) + pyruvate | intracellular | 4.4.1.8 | CDR20291_2377 or CDR20291_2584 or CDR20291_2622 or CDR20291_2864 or CDR20291_3263 | -
MNXR2930_i | H(+) + 2 L-methionine zwitterion ⇌ S-methyl-L-methionine zwitterion + homocysteine zwitterion | intracellular | 2.1.1.10 | MetaCyc_GJP4_3521_MONOMER | -
MNXR1428_i: 2,3-diaminopropanoate ammonia-lyase (adding water; pyruvate-forming) | H(+) + 3-amino-L-alanine + H2O ⇌ 2 NH4(+) + pyruvate | intracellular | 4.3.1.15 | MetaCyc_GJP4_2070_MONOMER or MetaCyc_GJP4_3120_MONOMER | -
MNXR24220_i | 7 H(+) + nitrite + 6 a reduced cytochrome c552 ⇌ 6 an oxidized cytochrome c552 + NH4(+) + 2 H2O | intracellular | 1.7.2.2 | MetaCyc_GJP4_2400_MONOMER | -
MNXR61471_i | 7 H(+) + nitrite + 6 a reduced c-type cytochrome ⇌ NH4(+) + 2 H2O + 6 ferricytochrome c | intracellular | 1.7.2.2 | MetaCyc_GJP4_2400_MONOMER | -
MNXR63083_i | 3 H(+) + a reduced c-type cytochrome + nitric oxide ⇌ ferricytochrome c + hydroxylamine | intracellular | 1.7.2.- | - | -
MNXR62554_i | H2O + 2 ferricytochrome c + dinitrogen ⇌ 2 H(+) + 2 a reduced c-type cytochrome + dinitrogen oxide | intracellular | 1.7.2.4 | - | -
MNXR62051_i | H2O + nitric oxide + ferricytochrome c ⇌ 2 H(+) + nitrite + a reduced c-type cytochrome | intracellular | 1.7.2.1 | MetaCyc_GJP4_2400_MONOMER | -
MNXR61999_i | (S)-lactate + 2 ferricytochrome c ⇌ 2 a reduced c-type cytochrome + pyruvate | intracellular | 1.1.2.3 | MetaCyc_GJP4_2148_MONOMER | -
MNXR62050_i | H2O + 2 ferricytochrome c + dinitrogen oxide ⇌ 2 H(+) + 2 a reduced c-type cytochrome + 2 nitric oxide | intracellular | 1.7.2.5 | MetaCyc_GJP4_1074_MONOMER | -
MNXR21517_i: R09996 | dioxygen + dinitrogen ⇌ 2 nitric oxide | intracellular | - | - | -
MNXR56370_i: 2-Acetolactate pyruvate-lyase (carboxylating) | pyruvate + 2-Hydroxyethyl-ThPP ⇌ H(+) + 2-acetyllactate + Thiamine diphosphate | intracellular | 2.2.1.6 | CDR20291_1414 | -
MNXR63289_i | H(+) + 2-acetyllactate + an oxidized electron acceptor ⇌ CO(2) + butane-2,3-dione + AH2 | intracellular | - | - | -
MNXR58298_i | H2O + carbon monoxide + an oxidized electron acceptor ⇌ CO(2) + AH2 | intracellular | 1.2.99.2 | MetaCyc_GJP4_717_MONOMER or MetaCyc_GJP4_724_MONOMER or MetaCyc_GJP4_725_MONOMER or MetaCyc_GJP4_728_MONOMER | -
MNXR57578_i | 2 H(+) + 2-iminoacetate + 5'-deoxyadenosine + L-methionine zwitterion + 4-methylphenol + an oxidized electron acceptor ⇌ S-adenosyl-L-methionine + AH2 + L-tyrosine zwitterion | intracellular | 4.1.99.19 | - | -
MNXR57340_i: formate:acceptor oxidoreductase | H(+) + formate + an oxidized electron acceptor ⇌ CO(2) + AH2 | intracellular | 1.1.99.33 | MetaCyc_GJP4_773_MONOMER or MetaCyc_GJP4_2163_MONOMER | -
MNXR56715_i: ammonia:acceptor oxidoreductase | AH2 + hydroxylamine ⇌ NH4(+) + H2O + an oxidized electron acceptor | intracellular | 1.7.99.1 | MetaCyc_GJP4_2152_MONOMER | -
MNXR62000_i | pyruvate + AH2 ⇌ (S)-lactate + an oxidized electron acceptor | intracellular | - | MetaCyc_GJP4_2148_MONOMER | -
MNXR62777_i | H(+) + AH2 + N-methylmyosmine ⇌ (S)-nicotine + an oxidized electron acceptor | intracellular | 1.3.99.- | - | -
MNXR62780_i | H2O + an oxidized electron acceptor + 4-oxo-4-(pyridin-3-yl)butanoate ⇌ AH2 + 4-(6-hydroxypyridin-3-yl)-4-oxobutanoate | intracellular | - | - | -
MNXR56711_i: AMP,sulfite:acceptor oxidoreductase (adenosine-5'-phosphosulfate-forming) | 2 H(+) + AMP + HSO(3)(-) + an oxidized electron acceptor ⇌ AH2 + adenosine 5'-phosphosulfate | intracellular | 1.8.99.2 | - | -
MNXR57817_i: hydrogen:(acceptor) oxidoreductase | AH2 ⇌ an oxidized electron acceptor + H2 | intracellular | 1.12.1.2, 1.12.2.1, 1.12.99.6 | MetaCyc_GJP4_2162_MONOMER or MetaCyc_GJP4_3255_MONOMER | -
MNXR56597_i: (R)-2-hydroxy-acid:acceptor 2-oxidoreductase | pyruvate + AH2 ⇌ (R)-lactate + an oxidized electron acceptor | intracellular | 1.1.99.6 | MetaCyc_GJP4_3251_MONOMER | -
MNXR62680_i | AH2 + (2E)-3-[(3aS,4S,5R,7aS)-5-hydroxy-7a-methyl-1-oxo-octahydro-1H-inden-4-yl]prop-2-enoyl-CoA ⇌ 5-hydroxy-3-[(3aS,4S,5R,7aS)-7a-methyl-1,5-dioxo-octahydro-1H-inden-4-yl]propanoyl-CoA + an oxidized electron acceptor | intracellular | 1.3.99.- | - | -
MNXR22342_i | H(+) + NADPH + 3-[(3aS,4S,7aS)-7a-methyl-1,5-dioxo-octahydro-1H-inden-4-yl]propanoyl-CoA ⇌ 5-hydroxy-3-[(3aS,4S,5R,7aS)-7a-methyl-1,5-dioxo-octahydro-1H-inden-4-yl]propanoyl-CoA + NADP(+) | intracellular | 1.1.1.145 | - | -
RXN-14014 | (4S)-4-hydroxy-2,3,4,5-tetrahydro-(2S)-dipicolinate + NADPH + H(+) ⇌ (S)-2,3,4,5-tetrahydrodipicolinate(2-) + NADP(+) + H2O | intracellular | - | MetaCyc_GJP4_3166_MONOMER or MetaCyc_GJP4_3169_MONOMER | -
MNXR20512_i | H(+) + acyl-CoA + NADPH ⇌ CoA + NADP(+) + long-chain aldehydes | intracellular | 1.2.1.50 | MetaCyc_GJP4_2960_MONOMER | -
MNXR62155_i | H(+) + acyl-CoA + NADPH ⇌ CoA + NADP(+) + a very-long-chain aldehyde | intracellular | 1.2.1.50 | MetaCyc_GJP4_2960_MONOMER | -
MNXR32099_i | H(+) + NADPH + precorrin-6A ⇌ NADP(+) + precorrin-6B | intracellular | 1.3.1.54 | - | -
MNXR3146_i | H(+) + (S)-2-hydroxy-2-ethyl-3-oxobutanoate + NADPH ⇌ (2R,3R)-2,3-dihydroxy-3-methylpentanoate + NADP(+) | intracellular | 1.1.1.86 | - | -
MNXR24314_i | H(+) + 3-hydroxypropanal + NADPH ⇌ propane-1,3-diol + NADP(+) | intracellular | 1.1.1.- | MetaCyc_GJP4_349_MONOMER | -
MNXR14636_i: primary_alcohol:NADP+ oxidoreductase | H(+) + aldehyde + NADPH ⇌ NADP(+) + a primary alcohol | intracellular | 1.1.1.2, 1.1.1.71 | MetaCyc_GJP4_413_MONOMER or MetaCyc_GJP4_2880_MONOMER or MetaCyc_GJP4_2922_MONOMER | -
MNXR59196_i: Glycerophosphodiester glycerophosphohydrolase | H2O + glycerol 1-phosphodiester ⇌ H(+) + sn-glycerol 3-phosphate(2-) + a primary alcohol | intracellular | 3.1.4.46 | MetaCyc_GJP4_1328_MONOMER or MetaCyc_GJP4_1644_MONOMER | -
MNXR61891_i | acceptor beta-D-glucuronoside + H2O ⇌ a primary alcohol + D-glucuronate | intracellular | 3.2.1.31 | - | -
MNXR37389_i: alcohol:azurin oxidoreductase | a primary alcohol + an oxidized azurin ⇌ aldehyde + a reduced azurin | intracellular | 1.1.9.1 | MetaCyc_GJP4_413_MONOMER or MetaCyc_GJP4_2880_MONOMER or MetaCyc_GJP4_2922_MONOMER | -
MNXR37386_i | 2 an oxidized cytochrome cL + a primary alcohol ⇌ 2 a reduced cytochrome cL + aldehyde | intracellular | 1.1.2.7 | MetaCyc_GJP4_413_MONOMER or MetaCyc_GJP4_2880_MONOMER or MetaCyc_GJP4_2922_MONOMER | -
MNXR37387_i | a primary alcohol + 2 an oxidized cytochrome c550 ⇌ aldehyde + 2 a reduced cytochrome c550 | intracellular | 1.1.2.8 | MetaCyc_GJP4_413_MONOMER or MetaCyc_GJP4_2880_MONOMER or MetaCyc_GJP4_2922_MONOMER | -
MNXR7114_i: aldehyde:NADP+ oxidoreductase | H2O + aldehyde + NADP(+) ⇌ 2 H(+) + NADPH + fatty acid anion | intracellular | 1.2.1.4, 1.2.1.5 | MetaCyc_GJP4_2191_MONOMER | -
MNXR7062_i: N-Acyl-D-amino acid amidohydrolase | H2O + a N-acyl-D-amino acid ⇌ fatty acid anion + a D-amino acid | intracellular | 3.5.1.81 | MetaCyc_GJP4_2830_MONOMER or MetaCyc_GJP4_3118_MONOMER | -
MNXR10704_i: Acyl-CoA hydrolase | H2O + acyl-CoA ⇌ H(+) + CoA + fatty acid anion | intracellular | 3.1.2.18, 3.1.2.19, 3.1.2.20 | MetaCyc_GJP4_1967_MONOMER | -
MNXR14764_i: amino-acid racemase | an L-amino acid ⇌ a D-amino acid | intracellular | 5.1.1.10 | MetaCyc_GJP4_465_MONOMER or MetaCyc_GJP4_2019_MONOMER or MetaCyc_GJP4_2788_MONOMER | -
MNXR14641_i: 2-oxo-acid carboxy-lyase (aldehyde-forming) | H(+) + a 2-oxocarboxylate ⇌ CO(2) + aldehyde | intracellular | 4.1.1.1 | MetaCyc_GJP4_1996_MONOMER | -
MNXR595_i: 2-Oxoglutarate dehydrogenase complex | CoA + 2-oxoglutarate + NAD(+) ⇌ NADH(2-) + CO(2) + succinyl-CoA(5-) | intracellular | 1.2.1.52, 1.2.4.2, 1.8.1.4, 2.3.1.61 | CDR20291_0028 or CDR20291_0114 or CDR20291_0115 or CDR20291_0116 or CDR20291_0117 or CDR20291_0650 or CDR20291_2103 or CDR20291_2104 or CDR20291_2106 | -
MNXR48458_i: 2-oxoglutarate:[dihydrolipoyllysine-residue succinyltransferase]-lipoyllysine 2-oxidoreductase (decarboxylating, acceptor-succinylating) | 2 H(+) + 2-oxoglutarate + Enzyme N6-(lipoyl)lysine ⇌ CO(2) + [Dihydrolipoyllysine-residue succinyltransferase] S-succinyldihydrolipoyllysine | intracellular | 1.2.4.2 | CDR20291_0028 or CDR20291_0114 or CDR20291_0115 or CDR20291_0116 or CDR20291_0117 or CDR20291_0650 or CDR20291_2103 or CDR20291_2104 or CDR20291_2106 | -
MNXR55423_i: R09094 | H(+) + formate ⇌ CO(2) + H2 | intracellular | - | CDR20291_3179 | -
MNXR5662_i: RXN-13158.c | NAD(+) + (2R,3S)-3-isopropylmalate(2-) ⇌ NADH(2-) + CO(2) + 4-methyl-2-oxopentanoate | intracellular | 1.1.1.85 | CDR20291_0845 or MetaCyc_GJP4_839_MONOMER or MetaCyc_GJP4_920_MONOMER | -
MNXR61462_i | 2 H(+) + 2 ferrocytochrome b-561 + CO(2) ⇌ 2 ferricytochrome b-561 + H2O + carbon monoxide | intracellular | 1.2.2.4 | MetaCyc_GJP4_717_MONOMER or MetaCyc_GJP4_724_MONOMER or MetaCyc_GJP4_725_MONOMER or MetaCyc_GJP4_728_MONOMER | -
MNXR57132_i | H(+) + CO(2) + reduced ferredoxin ⇌ oxidized ferredoxin + H2O + carbon monoxide | intracellular | 1.2.7.4 | MetaCyc_GJP4_717_MONOMER or MetaCyc_GJP4_724_MONOMER or MetaCyc_GJP4_725_MONOMER or MetaCyc_GJP4_726_MONOMER or MetaCyc_GJP4_727_MONOMER or MetaCyc_GJP4_728_MONOMER | -
MNXR57577_i | 3 H(+) + 5'-deoxyadenosine + formate + L-methionine zwitterion + 4-amino-2-methyl-5-phosphonatomethylpyrimidine(2-) + carbon monoxide ⇌ S-adenosyl-L-methionine + 5-amino-1-(5-phosphonato-D-ribosyl)imidazol-3-ium | intracellular | 4.1.99.17 | - | -
MNXR49917_i | S-adenosyl-L-methionine + a reduced flavodoxin + a [formate C acetyltransferase]-glycine ⇌ a [formate C acetyltransferase]-glycin -2-yl radical + a flavodoxin semiquinone + 5'-deoxyadenosine + L-methionine zwitterion | intracellular | 1.97.1.4 | MetaCyc_GJP4_761_MONOMER | -
MNXR49040_i | H(+) + biotin + 2 5'-deoxyadenosine + 2 L-methionine zwitterion + an unsulfurated sulfur acceptor ⇌ dethiobiotin(1-) + 2 S-adenosyl-L-methionine + S-sulfanyl-[acceptor] | intracellular | 2.8.1.6 | MetaCyc_GJP4_371_MONOMER or MetaCyc_GJP4_2139_MONOMER or MetaCyc_GJP4_2886_MONOMER | -
MNXR49618_i | an L-cysteine desulfurase + S-sulfanyl-[acceptor] ⇌ an [L-cysteine desulfurase]-S-sulfanyl-L-cysteine + a sulfur acceptor | intracellular | - | MetaCyc_GJP4_756_MONOMER or MetaCyc_GJP4_1199_MONOMER | -
MNXR22265_i | AMP + an L-cysteine desulfurase + a thiocarboxy-adenylated-[ThiS-Protein] ⇌ an [L-cysteine desulfurase]-S-sulfanyl-L-cysteine + a carboxy-adenylated-[ThiS sulfur-carrier protein] | intracellular | - | - | -
MNXR24160_i | L-cysteine zwitterion + an L-cysteine desulfurase ⇌ L-alanine zwitterion + an [L-cysteine desulfurase]-S-sulfanyl-L-cysteine | intracellular | 2.8.1.7 | MetaCyc_GJP4_756_MONOMER or MetaCyc_GJP4_1199_MONOMER | -
MNXR63507_i | H2O + L-alanine zwitterion + thio-molybdenum cofactor ⇌ 2 H(+) + MoO2-molybdopterin cofactor + L-cysteine zwitterion | intracellular | 2.8.1.9 | MetaCyc_GJP4_1695_MONOMER | -
MNXR63860_i | H(+) + MoO2-molybdopterin cofactor + GTP ⇌ diphosphate(3-) + Mo(VI)-molybdopterin guanine dinucleotide | intracellular | 2.7.7.77 | MetaCyc_GJP4_1020_MONOMER | -
MNXR62071_i | ATP + messenger RNA ⇌ diphosphate(3-) + messenger RNA | intracellular | 2.7.7.19 | MetaCyc_GJP4_2436_MONOMER | -
MNXR20176_i | a biotinylated [BCCP monomer] + diphosphate(3-) + AMP ⇌ a [biotin-carboxyl-carrier protein monomer] + ATP + biotin | intracellular | 6.3.4.15 | MetaCyc_GJP4_734_MONOMER | -
MNXR24114_i | H(+) + an apo glycine-cleavage complex H protein + lipoate + ATP ⇌ diphosphate(3-) + AMP + a [glycine-cleavage complex H protein] N6-lipoyl-L-lysine | intracellular | 2.7.7.63 | MetaCyc_GJP4_87_MONOMER or MetaCyc_GJP4_734_MONOMER or MetaCyc_GJP4_1632_MONOMER | -
MNXR62758_i | AMP + a [glycine-cleavage complex H protein] N6-lipoyl-L-lysine ⇌ an apo glycine-cleavage complex H protein + lipoyl-AMP(1-) | intracellular | 2.7.7.63 | MetaCyc_GJP4_87_MONOMER or MetaCyc_GJP4_734_MONOMER or MetaCyc_GJP4_1632_MONOMER | -
MNXR63595_i | AMP + a [lipoyl-carrier protein] N6-lipoyl-L-lysine ⇌ lipoyl-AMP(1-) + lipoylprotein | intracellular | 2.7.7.63 | MetaCyc_GJP4_87_MONOMER or MetaCyc_GJP4_734_MONOMER or MetaCyc_GJP4_1632_MONOMER | -
MNXR63877_i | ATP + octanoate + lipoylprotein ⇌ diphosphate(3-) + AMP + a [lipoyl-carrier protein] N6-octanoyl-L-lysine | intracellular | - | MetaCyc_GJP4_87_MONOMER or MetaCyc_GJP4_734_MONOMER or MetaCyc_GJP4_1632_MONOMER | -
MNXR63990_i | 2 5'-deoxyadenosine + 2 L-methionine zwitterion + a [lipoyl-carrier protein] N6-lipoyl-L-lysine ⇌ 2 S-adenosyl-L-methionine + a [lipoyl-carrier protein] N6-octanoyl-L-lysine + 2 hydrogen sulfide | intracellular | 2.8.1.8 | - | -
MNXR24277_i | S-adenosyl-L-homocysteine + a methylated ribosomal protein L11 ⇌ S-adenosyl-L-methionine + a non-methylated ribosomal protein L11 | intracellular | - | MetaCyc_GJP4_2420_MONOMER | -
MNXR8095_i: S-adenosyl-L-methionine:fluoride adenosyltransferase | 5'-deoxy-5'-fluoroadenosine + L-methionine zwitterion ⇌ S-adenosyl-L-methionine + fluoride | intracellular | 2.5.1.63 | - | -
MNXR61903_i | S-adenosyl-L-methionine + peptidyl-glutamate ⇌ a protein-L-glutamate--O5-methyl-ester + S-adenosyl-L-homocysteine | intracellular | 2.1.1.80 | MetaCyc_GJP4_540_MONOMER | -
MNXR64212_i | H(+) + S-adenosyl-L-homocysteine + a tRNA containing 5-methyluridine54 ⇌ S-adenosyl-L-methionine + a tRNA uridine54 | intracellular | 2.1.1.35 | MetaCyc_GJP4_452_MONOMER | -
RXN-13826 | precorrin-7: C44H52N4O14 + S-adenosyl-L-methionine ⇌ precorrin-8X(7-) + S-adenosyl-L-homocysteine + 2 H(+) | intracellular | - | - | -
RXN-13824 | precorrin-6B + S-adenosyl-L-methionine ⇌ precorrin-7: C44H52N4O14 + S-adenosyl-L-homocysteine + CO(2) + 3 H(+) | intracellular | - | - | -
MNXR32316_i | H(+) + S-adenosyl-L-homocysteine + acetate + precorrin-6A ⇌ precorrin-5(8-) + S-adenosyl-L-methionine + H2O | intracellular | 2.1.1.152 | - | -
MNXR36765_i | 2 H(+) + precorrin-4(8-) + S-adenosyl-L-homocysteine ⇌ S-adenosyl-L-methionine + precorrin-3B | intracellular | 2.1.1.131 | - | -
MNXR37261_i | H2O + NAD(+) + precorrin-3B ⇌ H(+) + NADH(2-) + precorrin-3A(7-) + dioxygen | intracellular | 1.14.13.83 | - | -
MNXR15207_i: 2-Propyn-1-al:NAD+ oxidoreductase | H2O + prop-2-ynal + NAD(+) ⇌ 2 H(+) + NADH(2-) + propynoate | intracellular | 1.2.1.3 | CDR20291_2113 | -
MNXR2968_i: L-Histidinol:NAD+ oxidoreductase | 3 H(+) + 2 NADH(2-) + L-histidine zwitterion ⇌ L-histidinol(1+) + H2O + 2 NAD(+) | intracellular | 1.1.1.23 | CDR20291_1479 or MetaCyc_GJP4_1559_MONOMER | -
MNXR4977_i | H(+) + NADH(2-) + D-tagaturonate ⇌ D-altronate + NAD(+) | intracellular | 1.1.1.58 | - | -
MNXR37188_i | H(+) + NADH(2-) + keto-D-fructuronate ⇌ D-mannonate + NAD(+) | intracellular | 1.1.1.57 | - | -
RXN-13854 | NH4(+) + 2 H2O + 3 NAD(+) ⇌ nitrite + 3 NADH(2-) + 4 H(+) | intracellular | - | MetaCyc_GJP4_2400_MONOMER | -
MNXR7241_i: butanoate:NAD+ delta2-oxidoreductase | H(+) + NADH(2-) + but-2-enoate ⇌ butyrate + NAD(+) | intracellular | 1.3.1.31 | MetaCyc_GJP4_3042_MONOMER | -
MNXR61623_i | acetoacetate + butanoyl-CoA ⇌ butyrate + acetoacetyl-CoA | intracellular | 2.8.3.9 | MetaCyc_GJP4_2642_MONOMER or MetaCyc_GJP4_2643_MONOMER | -
MNXR61851_i | CoA + acetoacetyl-CoA ⇌ 2 acetyl-CoA(4-) | intracellular | 2.3.1.9 | MetaCyc_GJP4_994_MONOMER or MetaCyc_GJP4_2641_MONOMER or MetaCyc_GJP4_2885_MONOMER | -
MNXR63000_i | H(+) + CoA + H2O + N-acetylglutaminylglutamine ⇌ acetyl-CoA(4-) + 2 L-glutamine zwitterion | intracellular | - | - | -
MNXR63622_i | acetate + succinyl-CoA ⇌ acetyl-CoA(4-) + succinate(2-) | intracellular | - | MetaCyc_GJP4_2309_MONOMER | -
MNXR21332_i | CoA + 4-hydroxybenzoyl-acetyl-CoA ⇌ acetyl-CoA(4-) + 4-hydroxybenzoyl-CoA(4-) | intracellular | 2.3.1.16 | MetaCyc_GJP4_2885_MONOMER | -
MNXR61853_i | CoA + a [methyl-Co(III) corrinoid Fe-S protein] + carbon monoxide ⇌ acetyl-CoA(4-) + a [Co(I) corrinoid Fe-S protein] | intracellular | 2.3.1.169 | MetaCyc_GJP4_246_MONOMER or MetaCyc_GJP4_717_MONOMER or MetaCyc_GJP4_726_MONOMER or MetaCyc_GJP4_727_MONOMER or MetaCyc_GJP4_2180_MONOMER | -
MNXR20546_i | 5-methyltetrahydrofolate(2-) + a [Co(I) corrinoid Fe-S protein] ⇌ (6S)-5,6,7,8-tetrahydrofolate + a [methyl-Co(III) corrinoid Fe-S protein] | intracellular | 2.1.1.258 | - | -
MNXR20390_i | a [glycine-cleavage complex H protein] N6-aminomethyldihydrolipoyl-L-lysine + (6S)-5,6,7,8-tetrahydrofolate ⇌ a [glycine-cleavage complex H protein] N6-dihydrolipoyl-L-lysine + NH4(+) + (6R)-5,10-methylenetetrahydrofolate | intracellular | 2.1.2.10 | MetaCyc_GJP4_1636_MONOMER | -
MNXR23378_i | H(+) + NADH(2-) + a [glycine-cleavage complex H protein] N6-lipoyl-L-lysine ⇌ a [glycine-cleavage complex H protein] N6-dihydrolipoyl-L-lysine + NAD(+) | intracellular | 1.8.1.4 | - | -
MNXR8037_i: fluoroacetaldehyde:NAD+ oxidoreductase | H2O + fluoroacetaldehyde + NAD(+) ⇌ 2 H(+) + NADH(2-) + fluoroacetate | intracellular | 1.2.1.69 | - | -
RXN66-479 | phytenal: C20H38O + NAD(+) + H2O ⇌ phytenate: C20H37O2 + NADH(2-) + 2 H(+) | intracellular | - | - | -
MNXR37190_i | H(+) + NADH(2-) + beta-D-fructofuranose 6-phosphate(2-) ⇌ NAD(+) + D-mannitol 1-phosphate | intracellular | 1.1.1.17 | MetaCyc_GJP4_2297_MONOMER | -
MNXR21100_i | H(+) + NADH(2-) + 3-methoxy-4-hydroxyphenylglycolaldehyde ⇌ 3-methoxy-4-hydroxyphenylglycol + NAD(+) | intracellular | 1.1.1.1 | MetaCyc_GJP4_413_MONOMER or MetaCyc_GJP4_2880_MONOMER or MetaCyc_GJP4_2922_MONOMER | -
MNXR22914_i | H(+) + NADH(2-) + 3-methylthiopropanal ⇌ 3-methylthiopropanol + NAD(+) | intracellular | 1.1.1.1 | MetaCyc_GJP4_413_MONOMER or MetaCyc_GJP4_2880_MONOMER or MetaCyc_GJP4_2922_MONOMER | -
MNXR8926_i: Secondary_alcohol:NAD+ oxidoreductase | H(+) + NADH(2-) + ketone ⇌ a secondary alcohol + NAD(+) | intracellular | 1.1.1.1, 1.1.1.- | MetaCyc_GJP4_413_MONOMER or MetaCyc_GJP4_2880_MONOMER or MetaCyc_GJP4_2922_MONOMER | -
MNXR9751_i: galactitol-1-phosphate:NAD+ oxidoreductase | H(+) + NADH(2-) + L-tagatofuranose 6-phosphate(2-) ⇌ galactitol 1-phosphate + NAD(+) | intracellular | 1.1.1.251 | MetaCyc_GJP4_2290_MONOMER | -
RXN66-478 | phytol + NAD(+) ⇌ phytenal: C20H38O + NADH(2-) + H(+) | intracellular | - | MetaCyc_GJP4_413_MONOMER or MetaCyc_GJP4_2880_MONOMER or MetaCyc_GJP4_2922_MONOMER | -
MNXR22349_i | NADH(2-) + H2O ⇌ (6R)-6beta-hydroxy-1,4,5,6-tetrahydronicotinamide adenine dinucleotide | intracellular | - | - | -
MNXR16261_i: 3-Methylbutanol:NAD(P) oxidoreductase | H(+) + NADH(2-) + 3-methylbutanal ⇌ isoamylol + NAD(+) | intracellular | 1.1.1.1, 1.1.1.265 | MetaCyc_GJP4_413_MONOMER or MetaCyc_GJP4_2880_MONOMER or MetaCyc_GJP4_2922_MONOMER | -
MNXR22689_i | H(+) + NADH(2-) + 3-indoleglycolaldehyde ⇌ NAD(+) + indole-3-glycol | intracellular | 1.1.1.1 | MetaCyc_GJP4_413_MONOMER or MetaCyc_GJP4_2880_MONOMER or MetaCyc_GJP4_2922_MONOMER | -
MNXR22890_i | H(+) + NADH(2-) + isobutyraldehyde ⇌ isobutanol + NAD(+) | intracellular | 1.1.1.1 | MetaCyc_GJP4_413_MONOMER or MetaCyc_GJP4_2880_MONOMER or MetaCyc_GJP4_2922_MONOMER | -
MNXR22908_i | H(+) + NADH(2-) + 2-methylbutanal ⇌ 2-methylbutan-1-ol + NAD(+) | intracellular | 1.1.1.1 | MetaCyc_GJP4_413_MONOMER or MetaCyc_GJP4_2880_MONOMER or MetaCyc_GJP4_2922_MONOMER | -
MNXR21032_i | H(+) + NADH(2-) + (5-hydroxyindol-3-yl)acetaldehyde ⇌ NAD(+) + 5-hydroxytryptophol | intracellular | 1.1.1.1 | MetaCyc_GJP4_413_MONOMER or MetaCyc_GJP4_2880_MONOMER or MetaCyc_GJP4_2922_MONOMER | -
MNXR20704_i | H2O + octanal + NAD(+) ⇌ 2 H(+) + NADH(2-) + octanoate | intracellular | 1.2.1.3 | MetaCyc_GJP4_2191_MONOMER | -
MNXR22348_i | NADH(2-) + H2O ⇌ (6S)-6beta-hydroxy-1,4,5,6-tetrahydronicotinamide adenine dinucleotide | intracellular | - | - | -
MNXR23954_i | H(+) + NADH(2-) + a trans hexadecenoyl-[acp] ⇌ a palmitoyl-[acp] + NAD(+) | intracellular | 1.3.1.9 | - | -
MNXR37887_i | H2O + a palmitoyl-[acp] ⇌ H(+) + palmitate + holo-[acyl-carrier protein] | intracellular | 3.1.2.14 | - | -
MNXR37885_i | CO(2) + a 3-oxo-palmitoyl-[acp] + holo-[acyl-carrier protein] ⇌ a myristoyl-[acp] + a malonyl-[acp] | intracellular | 2.3.1.41 | - | -
MNXR23953_i | H(+) + NADH(2-) + a trans tetradec-2-enoyl-[acp] ⇌ a myristoyl-[acp] + NAD(+) | intracellular | 1.3.1.9 | - | -
MNXR23444_i | H(+) + NADH(2-) + FMNH2 + dioxygen ⇌ 5,6-dimethylbenzimidazole + D-erythrose 4-phosphate(2-) + unknown + NAD(+) | intracellular | 1.14.99.40 | - | -
MNXR24134_i | selenophosphate + tRNA containing 5-methylaminomethyl-2-thiouridylate ⇌ tRNA containing 5-methylaminomethyl-2-selenouridine + unknown | intracellular | - | MetaCyc_GJP4_1246_MONOMER | -
MNXR23952_i | H(+) + NADH(2-) + a trans dodec-2-enoyl-[acp] ⇌ a dodecanoyl-[acp] + NAD(+) | intracellular | 1.3.1.9 | - | -
MNXR37884_i | CO(2) + a 3-oxo-myristoyl-[acp] + holo-[acyl-carrier protein] ⇌ a dodecanoyl-[acp] + a malonyl-[acp] | intracellular | 2.3.1.41 | - | -
MNXR37883_i | CO(2) + a 3-oxo-dodecanoyl-[acp] + holo-[acyl-carrier protein] ⇌ a decanoyl-[acp] + a malonyl-[acp] | intracellular | 2.3.1.41 | - | -
MNXR23951_i | H(+) + NADH(2-) + a trans-Δ2-decenoyl-[acp] ⇌ a decanoyl-[acp] + NAD(+) | intracellular | 1.3.1.9 | - | -
MNXR23950_i | H(+) + NADH(2-) + a trans oct-2-enoyl-[acp] ⇌ an octanoyl-[acp] + NAD(+) | intracellular | 1.3.1.9 | - | -
MNXR37882_i | CO(2) + a 3-oxo-decanoyl-[acp] + holo-[acyl-carrier protein] ⇌ an octanoyl-[acp] + a malonyl-[acp] | intracellular | 2.3.1.41 | - | -
MNXR37881_i | CO(2) + a 3-oxo-octanoyl-[acp] + holo-[acyl-carrier protein] ⇌ a malonyl-[acp] + a hexanoyl-[acp] | intracellular | 2.3.1.41 | - | -
MNXR37880_i | CO(2) + a 3-oxo-hexanoyl-[acp] + holo-[acyl-carrier protein] ⇌ a butyryl-[acp] + a malonyl-[acp] | intracellular | 2.3.1.41 | - | -
MNXR23948_i | H(+) + NADH(2-) + a crotonyl-[acp] ⇌ a butyryl-[acp] + NAD(+) | intracellular | 1.3.1.9 | - | -
MNXR22664_i | H(+) + NADH(2-) + dipicolinate ⇌ NAD(+) + (S)-2,3-dihydrodipicolinate | intracellular | - | MetaCyc_GJP4_2882_MONOMER or MetaCyc_GJP4_2883_MONOMER | -
MNXR23949_i | H(+) + NADH(2-) + a trans hex-2-enoyl-[acp] ⇌ a hexanoyl-[acp] + NAD(+) | intracellular | 1.3.1.9 | - | -
MNXR20330_i | H(+) + NADH(2-) + a trans-2-enoyl-[acyl-carrier protein] ⇌ a 2,3,4-saturated fatty acyl-[acp] + NAD(+) | intracellular | 1.3.1.9 | - | -
MNXR20331_i | H(+) + a trans-2-enoyl-[acyl-carrier protein] + NADPH ⇌ NADP(+) + a 2,3,4-saturated fatty acyl-[acp] | intracellular | 1.3.1.10 | - | -
MNXR36837_i | CO(2) + a 3-oxoacyl-[acp] + holo-[acyl-carrier protein] ⇌ a 2,3,4-saturated fatty acyl-[acp] + a malonyl-[acp] | intracellular | 2.3.1.41 | MetaCyc_GJP4_1102_MONOMER | -
MNXR47463_i | CO(2) + an acetoacetyl-[acp] + holo-[acyl-carrier protein] ⇌ acetyl-[acyl-carrier protein] + a malonyl-[acp] | intracellular | 2.3.1.41 | MetaCyc_GJP4_1102_MONOMER | -
MNXR24531_i | CoA + CO(2) + a 3-oxo-behenoyl-[acp] ⇌ icosanoyl-CoA(4-) + a malonyl-[acp] | intracellular | 2.3.1.41 | MetaCyc_GJP4_1102_MONOMER | -
MNXR37931_i | a cis-Δ3-decenoyl-[acp] + a malonyl-[acp] ⇌ a 3-oxo-cis-Δ5-dodecenoyl-[acp] + CO(2) + holo-[acyl-carrier protein] | intracellular | - | MetaCyc_GJP4_1102_MONOMER | -
MNXR24130_i | H(+) + a 3-oxo-cis-Δ5-dodecenoyl-[acp] + NADPH ⇌ a 3R-hydroxy cis Δ5-dodecenoyl-[acp] + NADP(+) | intracellular | 1.1.1.100 | MetaCyc_GJP4_1100_MONOMER | -
MNXR24131_i | a trans-Δ3-cis-Δ5-dodecenoyl-[acp] + H2O ⇌ a 3R-hydroxy cis Δ5-dodecenoyl-[acp] | intracellular | 4.2.1.59 | - | -
RXN-14040 | 2 reduced ferredoxin + NADP(+) + H(+) ⇌ 2 oxidized ferredoxin + NADPH | intracellular | - | MetaCyc_GJP4_1465_MONOMER | -
MNXR2293_i: Ferredoxin:NADP+ oxidoreductase | H(+) + 2 reduced ferredoxin + NADP(+) ⇌ 2 oxidized ferredoxin + NADPH | intracellular | 1.18.1.2 | - | -
MNXR61180_i: plastocyanin:ferredoxin oxidoreductase (light-dependent) | reduced ferredoxin + an oxidized plastocyanin ⇌ oxidized ferredoxin + hnu + a reduced plastocyanin | intracellular | 1.97.1.12 | MetaCyc_GJP4_2184_MONOMER | -
MNXR56779_i: hydrogen:ferredoxin oxidoreductase | 2 H(+) + reduced ferredoxin ⇌ oxidized ferredoxin + H2 | intracellular | 1.12.7.2, 1.12.99.- | MetaCyc_GJP4_2162_MONOMER or MetaCyc_GJP4_3255_MONOMER | -
MNXR57497_i: hydrogen:NAD+, ferredoxin oxidoreductase | 5 H(+) + NADH(2-) + 2 reduced ferredoxin ⇌ 2 oxidized ferredoxin + NAD(+) + 2 H2 | intracellular | 1.12.1.4 | MetaCyc_GJP4_2162_MONOMER or MetaCyc_GJP4_3255_MONOMER | -
MNXR63898_i | 2 H(+) + H2 + a menaquinone ⇌ 2 H(+) + a menaquinol | intracellular | 1.12.99.6 | MetaCyc_GJP4_2162_MONOMER or MetaCyc_GJP4_3255_MONOMER | -
MNXR52112_i | succinate(2-) + a menaquinone ⇌ a menaquinol + fumarate(2-) | intracellular | 1.3.5.4 | - | -
MNXR63934_i | protoporphyrinogen(2-) + 3 a menaquinone ⇌ 3 a menaquinol + Protoporphyrin | intracellular | 1.3.5.3 | - | -
MNXR55084_i | H(+) + succinate(2-) + Iminoaspartate ⇌ L-aspartate(1-) + fumarate(2-) | intracellular | 1.4.3.-, 1.4.3.16 | MetaCyc_GJP4_2335_MONOMER | -
MNXR36924_i | an L-amino acid + L-aspartate(1-) ⇌ a dipetide with aspartate at N-terminal + H2O | intracellular | 3.4.13.21 | MetaCyc_GJP4_1624_MONOMER or MetaCyc_GJP4_2833_MONOMER or MetaCyc_GJP4_3020_MONOMER or MetaCyc_GJP4_3494_MONOMER | -
MNXR20784_i | H(+) + canavaninosuccinate + diphosphate(3-) + AMP ⇌ O-ureidohomoserine + ATP + L-aspartate(1-) | intracellular | 6.3.4.5 | MetaCyc_GJP4_1761_MONOMER | -
MNXR23556_i | carbamoyl phosphate(2-) + L-canaline ⇌ O-ureidohomoserine + phosphate | intracellular | 2.1.3.- | MetaCyc_GJP4_2021_MONOMER | -
MNXR22505_i | L-canavanine + fumarate(2-) ⇌ canavaninosuccinate | intracellular | 4.3.2.1 | MetaCyc_GJP4_2469_MONOMER | -
MNXR56781_i: Hydrogen:NAD+ oxidoreductase | H(+) + NADH(2-) ⇌ NAD(+) + H2 | intracellular | 1.12.1.2, 1.8.1.15 | MetaCyc_GJP4_2162_MONOMER or MetaCyc_GJP4_3255_MONOMER | -
MNXR56780_i: hydrogen:NADP+ oxidoreductase | H(+) + NADPH ⇌ NADP(+) + H2 | intracellular | 1.12.1.2, 1.12.1.3 | MetaCyc_GJP4_2162_MONOMER or MetaCyc_GJP4_3255_MONOMER | -
MNXR62576_i | 2 H(+) + a reduced hydrogenase 3 ⇌ an oxidized hydrogenase 3 + H2 | intracellular | - | MetaCyc_GJP4_2162_MONOMER or MetaCyc_GJP4_3255_MONOMER | -